stearate biosynthesis IV in Enterobacter hormaechei
Subsystem of Enterobacter-Hormaechei (paromita98/RECONSTRUCTION-OF-GENOME-SCALE-METABOLIC-MODEL), a genome-scale metabolic model of Enterobacter hormaechei. It holds 81 reactions and 10 genes.

1. Butanoate:CoA ligase (AMP-forming) (rxn00873_c0), EC 6.2.1.3
   ATP + CoA + Butyrate → PPi + H+ + AMP + Butyryl-CoA  (cytosol)

2. Palmitate:CoA ligase (AMP-forming) (rxn00947_c0), EC 6.2.1.3
   ATP + CoA + Palmitate → PPi + H+ + AMP + Palmitoyl-CoA  (cytosol)

3. FACOAL140(ISO) (rxn05247_c0), EC 6.2.1.3
   ATP + CoA + fa1 → PPi + AMP + fa1coa  (cytosol)

4. FACOAL150(anteiso) (rxn05248_c0), EC 6.2.1.3
   ATP + CoA + fa4 → PPi + AMP + fa4coa  (cytosol)

5. FACOAL150(ISO) (rxn05249_c0), EC 6.2.1.3
   ATP + CoA + fa3 → PPi + AMP + fa3coa  (cytosol)

6. FACOAL160(ISO) (rxn05250_c0), EC 6.2.1.3
   ATP + CoA + fa6 → PPi + AMP + fa6coa  (cytosol)

7. FACOAL170(anteiso) (rxn05251_c0), EC 6.2.1.3
   ATP + CoA + fa12 → PPi + AMP + fa12coa  (cytosol)

8. FACOAL170(ISO) (rxn05252_c0), EC 6.2.1.3
   ATP + CoA + fa11 → PPi + AMP + fa11coa  (cytosol)

9. (3R)-3-Hydroxybutanoyl-[acyl-carrier-protein] hydro-lyase (rxn05329_c0), EC 4.2.1.59, 4.2.1.58, 4.2.1.60, 4.2.1.61
   (R)-3-Hydroxybutanoyl-[acyl-carrier protein] → H2O + But-2-enoyl-[acyl-carrier protein]  (cytosol)
   Genes: NZ_CP035385_1_1605070_1604555 or NZ_CP035385_1_828106_828558

10. 3-hydroxyacyl-[acyl-carrier-protein] dehydratase (n-C4:0) (rxn07981_c0), EC 4.2.1.59, 4.2.1.58, 4.2.1.60, 4.2.1.61
   (R)-3-Hydroxyacyl-[acyl-carrier protein] ⇌ H2O + But-2-enoyl-[acyl-carrier protein]  (cytosol)
   Genes: NZ_CP035385_1_1605070_1604555 or NZ_CP035385_1_828106_828558

11. (3R)-3-Hydroxybutanoyl-[acyl-carrier-protein] hydro-lyase (rxn05330_c0), EC 4.2.1.59, 4.2.1.58, 4.2.1.60, 4.2.1.61
   D-3-Hydroxyhexanoyl-[acp] ⇌ H2O + (2E)-Hexenoyl-[acp]  (cytosol)
   Genes: NZ_CP035385_1_1605070_1604555 or NZ_CP035385_1_2785004_2783322 or NZ_CP035385_1_828106_828558

12. (3R)-3-Hydroxypalmitoyl-[acyl-carrier-protein] hydro-lyase (rxn05332_c0), EC 4.2.1.59, 4.2.1.58, 4.2.1.60, 4.2.1.61
   R-3-hydroxypalmitoyl-acyl-carrierprotein- ⇌ H2O + (2E)-Hexadecenoyl-[acp]  (cytosol)
   Genes: NZ_CP035385_1_1605070_1604555 or NZ_CP035385_1_2785004_2783322 or NZ_CP035385_1_828106_828558

13. (3R)-3-Hydroxybutanoyl-[acyl-carrier-protein] hydro-lyase (rxn05334_c0), EC 4.2.1.59, 4.2.1.58, 4.2.1.60, 4.2.1.61
   (R)-3-Hydroxyoctanoyl-[acyl-carrier protein] → H2O + (2E)-Octenoyl-[acp]  (cytosol)
   Genes: NZ_CP035385_1_1605070_1604555 or NZ_CP035385_1_2785004_2783322 or NZ_CP035385_1_828106_828558

14. (3R)-3-Hydroxypalmitoyl-[acyl-carrier-protein] hydro-lyase (rxn05335_c0), EC 4.2.1.59, 4.2.1.58, 4.2.1.60, 4.2.1.61
   HMA ⇌ H2O + (2E)-Tetradecenoyl-[acp]  (cytosol)
   Genes: NZ_CP035385_1_1605070_1604555 or NZ_CP035385_1_2785004_2783322 or NZ_CP035385_1_828106_828558

15. (3R)-3-Hydroxypalmitoyl-[acyl-carrier-protein]:NADP+ oxidoreductase (rxn05336_c0), EC 1.1.1.100
   NADP + R-3-hydroxypalmitoyl-acyl-carrierprotein- ⇌ H+ + NADPH + 3-oxohexadecanoyl-acp  (cytosol)
   Genes: NZ_CP035385_1_1711628_1712359 or NZ_CP035385_1_2785004_2783322

16. (3R)-3-Hydroxyhexanoyl-[acyl-carrier-protein]:NADP+ oxidoreductase (rxn05337_c0), EC 1.1.1.100
   NADP + D-3-Hydroxyhexanoyl-[acp] ⇌ H+ + NADPH + 3-Oxohexanoyl-[acp]  (cytosol)
   Genes: NZ_CP035385_1_1711628_1712359 or NZ_CP035385_1_2785004_2783322

17. (3R)-3-Hydroxybutanoyl-[acyl-carrier protein]:NADP+ oxidoreductase (rxn05339_c0), EC 1.1.1.100
   NADP + (R)-3-Hydroxybutanoyl-[acyl-carrier protein] ⇌ H+ + NADPH + Acetoacetyl-ACP  (cytosol)
   Genes: NZ_CP035385_1_1711628_1712359 or NZ_CP035385_1_2785004_2783322

18. (3R)-3-Hydroxydodecanoyl-[acyl-carrier-protein]:NADP+ oxidoreductase (rxn05340_c0), EC 1.1.1.100
   NADP + D-3-Hydroxydodecanoyl-[acp] ⇌ H+ + NADPH + 3-oxododecanoyl-acp  (cytosol)
   Genes: NZ_CP035385_1_1711628_1712359 or NZ_CP035385_1_2785004_2783322

19. (3R)-3-Hydroxyoctanoyl-[acyl-carrier-protein]:NADP+ oxidoreductase (rxn05341_c0), EC 1.1.1.100
   NADP + (R)-3-Hydroxyoctanoyl-[acyl-carrier protein] ⇌ H+ + NADPH + 3-oxooctanoyl-acp  (cytosol)
   Genes: NZ_CP035385_1_1711628_1712359 or NZ_CP035385_1_2785004_2783322

20. (3R)-3-Hydroxytetradecanoyl-[acyl-carrier-protein]:NADP+ oxidoreductase (rxn05342_c0), EC 1.1.1.100
   NADP + HMA ⇌ H+ + NADPH + 3-oxotetradecanoyl-acp  (cytosol)
   Genes: NZ_CP035385_1_1711628_1712359 or NZ_CP035385_1_2785004_2783322

21. Octanoyl-[acyl-carrier protein]:malonyl-[acyl-carrier-protein] C-acyltransferase (decarboxylating) (rxn05343_c0), EC 2.3.1.179, 2.3.1.41
   H+ + Octanoyl-ACP + Malonyl-acyl-carrierprotein- → CO2 + 3-oxodecanoyl-acp + ACP  (cytosol)
   Genes: NZ_CP035385_1_1709717_1710667 or NZ_CP035385_1_1712845_1714083 or NZ_CP035385_1_2785004_2783322 or NZ_CP035385_1_3328157_3326952 or NZ_CP035385_1_4512008_4513222

22. (3R)-3-Hydroxydecanoyl-[acyl-carrier-protein]:NADP+ oxidoreductase (rxn05338_c0), EC 1.1.1.100
   H+ + NADPH + 3-oxodecanoyl-acp → NADP + (R)-3-Hydroxydecanoyl-[acyl-carrier protein]  (cytosol)
   Genes: NZ_CP035385_1_1711628_1712359 or NZ_CP035385_1_2785004_2783322

23. (3R)-3-Hydroxybutanoyl-[acyl-carrier-protein] hydro-lyase (rxn05333_c0), EC 4.2.1.59, 4.2.1.58, 4.2.1.60, 4.2.1.61
   (R)-3-Hydroxydecanoyl-[acyl-carrier protein] ⇌ H2O + (2E)-Decenoyl-[acp]  (cytosol)
   Genes: NZ_CP035385_1_1605070_1604555 or NZ_CP035385_1_2785004_2783322 or NZ_CP035385_1_828106_828558

24. Tetradecanoyl-[acyl-carrier protein]:malonyl-[acyl-carrier-protein] C-acyltransferase (decarboxylating) (rxn05344_c0), EC 2.3.1.179, 2.3.1.41
   H+ + Myristoyl-ACP + Malonyl-acyl-carrierprotein- → CO2 + 3-oxohexadecanoyl-acp + ACP  (cytosol)
   Genes: NZ_CP035385_1_1709717_1710667 or NZ_CP035385_1_1712845_1714083 or NZ_CP035385_1_2785004_2783322 or NZ_CP035385_1_3328157_3326952 or NZ_CP035385_1_4512008_4513222

25. dodecanoyl-[acyl-carrier-protein]:malonyl-[acyl-carrier-protein] C-acyltransferase (decarboxylating) (rxn05345_c0), EC 2.3.1.179, 2.3.1.41
   H+ + Dodecanoyl-ACP + Malonyl-acyl-carrierprotein- → CO2 + 3-oxotetradecanoyl-acp + ACP  (cytosol)
   Genes: NZ_CP035385_1_1709717_1710667 or NZ_CP035385_1_1712845_1714083 or NZ_CP035385_1_2785004_2783322 or NZ_CP035385_1_3328157_3326952 or NZ_CP035385_1_4512008_4513222

26. butyryl-[acyl-carrier protein]:malonyl-[acyl-carrier-protein] C-acyltransferase (decarboxylating) (rxn05346_c0), EC 2.3.1.179, 2.3.1.41
   H+ + Butyryl-ACP + Malonyl-acyl-carrierprotein- → CO2 + 3-Oxohexanoyl-[acp] + ACP  (cytosol)
   Genes: NZ_CP035385_1_1709717_1710667 or NZ_CP035385_1_1712845_1714083 or NZ_CP035385_1_2785004_2783322 or NZ_CP035385_1_3328157_3326952 or NZ_CP035385_1_4512008_4513222

27. Acyl-[acyl-carrier-protein]:malonyl-[acyl-carrier-protein] C-acyltransferase (decarboxylating) (rxn05347_c0), EC 2.3.1.179, 2.3.1.41
   H+ + Malonyl-acyl-carrierprotein- + Acetyl-ACP → CO2 + Acetoacetyl-ACP + ACP  (cytosol)
   Genes: NZ_CP035385_1_1709717_1710667 or NZ_CP035385_1_1712845_1714083 or NZ_CP035385_1_2785004_2783322 or NZ_CP035385_1_3328157_3326952 or NZ_CP035385_1_4512008_4513222

28. Decanoyl-[acyl-carrier protein]:malonyl-[acyl-carrier-protein] C-acyltransferase (decarboxylating) (rxn05348_c0), EC 2.3.1.179, 2.3.1.41
   H+ + Decanoyl-ACP + Malonyl-acyl-carrierprotein- → CO2 + 3-oxododecanoyl-acp + ACP  (cytosol)
   Genes: NZ_CP035385_1_1709717_1710667 or NZ_CP035385_1_1712845_1714083 or NZ_CP035385_1_2785004_2783322 or NZ_CP035385_1_3328157_3326952 or NZ_CP035385_1_4512008_4513222

29. hexanoyl-[acyl-carrier protein]:malonyl-[acyl-carrier-protein] C-acyltransferase (decarboxylating) (rxn05350_c0), EC 2.3.1.179, 2.3.1.41
   H+ + Hexanoyl-ACP + Malonyl-acyl-carrierprotein- → CO2 + 3-oxooctanoyl-acp + ACP  (cytosol)
   Genes: NZ_CP035385_1_1709717_1710667 or NZ_CP035385_1_1712845_1714083 or NZ_CP035385_1_2785004_2783322 or NZ_CP035385_1_3328157_3326952 or NZ_CP035385_1_4512008_4513222

30. Dodecanoyl-[acyl-carrier-protein] hydrolase (rxn06556_c0), EC 3.1.2.14
   H2O + Dodecanoyl-ACP → H+ + ACP + ddca  (cytosol)
   Genes: NZ_CP035385_1_1099935_1097443 or NZ_CP035385_1_1106797_1106177

31. acyl-coenzyme A ligase (rxn09452_c0), EC 6.2.1.3
   ATP + CoA + ddca → PPi + H+ + AMP + Lauroyl-CoA  (cytosol)

32. (3R)-3-Hydroxypalmitoyl-[acyl-carrier protein] hydro-lyase (rxn06698_c0), EC 4.2.1.59, 4.2.1.58, 4.2.1.60, 4.2.1.61
   R-3-hydroxypalmitoyl-acyl-carrierprotein- ⇌ H2O + 2-Hexadecenoyl-[acyl-carrier protein]  (cytosol)
   Genes: NZ_CP035385_1_1605070_1604555 or NZ_CP035385_1_828106_828558

33. 3-oxoacyl-[acyl-carrier-protein] synthase (n-C12:1) (rxn07997_c0), EC 2.3.1.179, 2.3.1.41
   H+ + Malonyl-acyl-carrierprotein- + cis-dec-3-enoyl-[acyl-carrier protein] → CO2 + ACP + 3-oxo-cis-dodec-5-enoyl-[acyl-carrier protein]  (cytosol)
   Genes: NZ_CP035385_1_1712845_1714083 or NZ_CP035385_1_3328157_3326952 or NZ_CP035385_1_4512008_4513222

34. 3-oxoacyl-[acyl-carrier-protein] reductase (n-C12:1) (rxn07987_c0), EC 1.1.1.100
   H+ + NADPH + 3-oxo-cis-dodec-5-enoyl-[acyl-carrier protein] ⇌ NADP + (R)-3-hydroxy-cis-dodec-5-enoyl-[acyl-carrier protein]  (cytosol)
   Genes: NZ_CP035385_1_1711628_1712359

35. 3-hydroxyacyl-[acyl-carrier-protein] dehydratase (n-C12:1) (rxn07976_c0), EC 4.2.1.59, 4.2.1.58, 4.2.1.60, 4.2.1.61
   (R)-3-hydroxy-cis-dodec-5-enoyl-[acyl-carrier protein] → H2O + trans-3-cis-5-dodecenoyl-[acyl-carrier protein]  (cytosol)
   Genes: NZ_CP035385_1_1605070_1604555 or NZ_CP035385_1_828106_828558

36. 3-oxoacyl-[acyl-carrier-protein] synthase (n-C14:1) (rxn07998_c0), EC 2.3.1.179, 2.3.1.41
   H+ + Malonyl-acyl-carrierprotein- + cis-dodec-5-enoyl-[acyl-carrier protein] → CO2 + ACP + 3-oxo-cis-myristol-7-eoyl-[acyl-carrier protein]  (cytosol)
   Genes: NZ_CP035385_1_1712845_1714083 or NZ_CP035385_1_3328157_3326952 or NZ_CP035385_1_4512008_4513222

37. 3-oxoacyl-[acyl-carrier-protein] reductase (n-C14:1) (rxn07989_c0), EC 1.1.1.100
   H+ + NADPH + 3-oxo-cis-myristol-7-eoyl-[acyl-carrier protein] ⇌ NADP + (R)-3-hydroxy-cis-myristol-7-eoyl-[acyl-carrier protein]  (cytosol)
   Genes: NZ_CP035385_1_1711628_1712359

38. 3-hydroxyacyl-[acyl-carrier-protein] dehydratase (n-C14:1) (rxn07977_c0), EC 4.2.1.59, 4.2.1.58, 4.2.1.60, 4.2.1.61
   (R)-3-hydroxy-cis-myristol-7-eoyl-[acyl-carrier protein] → H2O + trans-3-cis-7-myristoleoyl-[acyl-carrier protein]  (cytosol)
   Genes: NZ_CP035385_1_1605070_1604555 or NZ_CP035385_1_828106_828558

39. 3-oxoacyl-[acyl-carrier-protein] synthase (n-C16:1) (rxn08000_c0), EC 2.3.1.179, 2.3.1.41
   H+ + Malonyl-acyl-carrierprotein- + Tetradecenoyl-ACP → CO2 + ACP + 3-oxo-cis-palm-9-eoyl-[acyl-carrier protein]  (cytosol)
   Genes: NZ_CP035385_1_1712845_1714083 or NZ_CP035385_1_3328157_3326952 or NZ_CP035385_1_4512008_4513222

40. 3-oxoacyl-[acyl-carrier-protein] reductase (n-C16:1) (rxn07991_c0), EC 1.1.1.100
   H+ + NADPH + 3-oxo-cis-palm-9-eoyl-[acyl-carrier protein] ⇌ NADP + (R)-3-hydroxy-cis-palm-9-eoyl-[acyl-carrier protein]  (cytosol)
   Genes: NZ_CP035385_1_1711628_1712359

41. 3-hydroxyacyl-[acyl-carrier-protein] dehydratase (n-C16:1) (rxn07978_c0), EC 4.2.1.59, 4.2.1.58, 4.2.1.60, 4.2.1.61
   (R)-3-hydroxy-cis-palm-9-eoyl-[acyl-carrier protein] → H2O + trans-3-cis-9-palmitoleoyl-[acyl-carrier protein]  (cytosol)
   Genes: NZ_CP035385_1_1605070_1604555 or NZ_CP035385_1_828106_828558

42. 3-oxoacyl-[acyl-carrier-protein] synthase (n-C18:0) (rxn08001_c0), EC 2.3.1.179, 2.3.1.41
   H+ + Malonyl-acyl-carrierprotein- + Palmitoyl-ACP → CO2 + ACP + 3-Oxooctadecanoyl-[acyl-carrier protein]  (cytosol)
   Genes: NZ_CP035385_1_1712845_1714083 or NZ_CP035385_1_3328157_3326952 or NZ_CP035385_1_4512008_4513222

43. 3-oxoacyl-[acyl-carrier-protein] reductase (n-C18:0) (rxn07992_c0), EC 1.1.1.100
   H+ + NADPH + 3-Oxooctadecanoyl-[acyl-carrier protein] ⇌ NADP + R-3-Hydroxyoctadecanoyl-acyl-carrierprotein-  (cytosol)
   Genes: NZ_CP035385_1_1711628_1712359

44. 3-hydroxyacyl-[acyl-carrier-protein] dehydratase (n-C18:0) (rxn07979_c0), EC 4.2.1.59, 4.2.1.58, 4.2.1.60, 4.2.1.61
   R-3-Hydroxyoctadecanoyl-acyl-carrierprotein- → H2O + trans-octadec-2-enoyl-[acyl-carrier protein]  (cytosol)
   Genes: NZ_CP035385_1_1605070_1604555 or NZ_CP035385_1_828106_828558

45. 3-oxoacyl-[acyl-carrier-protein] synthase (n-C18:1) (rxn08002_c0), EC 2.3.1.179, 2.3.1.41
   H+ + Malonyl-acyl-carrierprotein- + Hexadecenoyl-ACP → CO2 + ACP + 3-oxo-cis-vacc-11-enoyl-[acyl-carrier protein]  (cytosol)
   Genes: NZ_CP035385_1_1712845_1714083 or NZ_CP035385_1_3328157_3326952 or NZ_CP035385_1_4512008_4513222

46. 3-oxoacyl-[acyl-carrier-protein] reductase (n-C18:1) (rxn07993_c0), EC 1.1.1.100
   H+ + NADPH + 3-oxo-cis-vacc-11-enoyl-[acyl-carrier protein] ⇌ NADP + (R)-3-hydroxy-cis-vacc-11-enoyl-[acyl-carrier protein]  (cytosol)
   Genes: NZ_CP035385_1_1711628_1712359

47. 3-hydroxyacyl-[acyl-carrier-protein] dehydratase (n-C18:1) (rxn07980_c0), EC 4.2.1.59, 4.2.1.58, 4.2.1.60, 4.2.1.61
   (R)-3-hydroxy-cis-vacc-11-enoyl-[acyl-carrier protein] → H2O + trans-3-cis-11-vacceoyl-[acyl-carrier protein]  (cytosol)
   Genes: NZ_CP035385_1_1605070_1604555 or NZ_CP035385_1_828106_828558

48. fatty-acyl-ACP hydrolase (rxn08433_c0), EC 3.1.2.14
   H2O + Decanoyl-ACP → H+ + ACP + Decanoate  (cytosol)
   Genes: NZ_CP035385_1_1106797_1106177

49. fatty-acid--CoA ligase (decanoate), peroxisomal (rxn09453_c0), EC 6.2.1.3
   ATP + CoA + Decanoate → PPi + H+ + AMP + Decanoyl-CoA  (cytosol)

50. fatty-acyl-ACP hydrolase (rxn08434_c0), EC 3.1.2.14
   H2O + Myristoyl-ACP → H+ + ACP + Myristic acid  (cytosol)
   Genes: NZ_CP035385_1_1106797_1106177

51. acyl-coenzyme A ligase (rxn05736_c0), EC 6.2.1.3
   ATP + CoA + Myristic acid → PPi + H+ + AMP + Myristoyl-CoA  (cytosol)

52. fatty-acyl-ACP hydrolase (rxn08438_c0), EC 3.1.2.14
   H2O + Octanoyl-ACP → H+ + ACP + octanoate  (cytosol)
   Genes: NZ_CP035385_1_1106797_1106177

53. octanoyl-CoA ligase (rxn09444_c0), EC 6.2.1.3
   ATP + CoA + octanoate → PPi + H+ + AMP + Octanoyl-CoA  (cytosol)

54. fatty-acid-CoA ligase (decanoate transport via vectoral Co-A coupling) (rxn08448_c0), EC 6.2.1.3
   ATP [cytosol] + CoA [cytosol] + H+ [extracellular space] + Decanoate [extracellular space] → PPi [cytosol] + 2 H+ [cytosol] + AMP [cytosol] + Decanoyl-CoA [cytosol]

55. fatty-acid-CoA ligase (dodecanoate transport via vectoral Co-A coupling) (rxn08449_c0), EC 6.2.1.3
   ATP [cytosol] + CoA [cytosol] + H+ [extracellular space] + ddca [extracellular space] → PPi [cytosol] + 2 H+ [cytosol] + AMP [cytosol] + Lauroyl-CoA [cytosol]

56. fatty-acid-CoA ligase (tetradecanoate transport via vectoral Co-A coupling) (rxn08450_c0), EC 6.2.1.3
   ATP [cytosol] + CoA [cytosol] + H+ [extracellular space] + Myristic acid [extracellular space] → PPi [cytosol] + 2 H+ [cytosol] + AMP [cytosol] + Myristoyl-CoA [cytosol]

57. fatty-acid-CoA ligase (tetradecenoate transport via vectoral Co-A coupling) (rxn08451_c0), EC 6.2.1.3
   ATP [cytosol] + CoA [cytosol] + H+ [extracellular space] + tetradecenoate [extracellular space] → PPi [cytosol] + H+ [cytosol] + AMP [cytosol] + Tetradecenoyl-CoA [cytosol]

58. fatty-acid-CoA ligase (hexadecanoate transport via vectoral Co-A coupling) (rxn08452_c0), EC 6.2.1.3
   ATP [cytosol] + CoA [cytosol] + H+ [extracellular space] + Palmitate [extracellular space] → PPi [cytosol] + 2 H+ [cytosol] + AMP [cytosol] + Palmitoyl-CoA [cytosol]

59. fatty-acid-CoA ligase (hexadecenoate transport via vectoral Co-A coupling) (rxn08453_c0), EC 6.2.1.3
   ATP [cytosol] + CoA [cytosol] + H+ [extracellular space] + hexadecenoate [extracellular space] → PPi [cytosol] + H+ [cytosol] + AMP [cytosol] + Hexadecenoyl-CoA [cytosol]

60. fatty-acid-CoA ligase (octadecanoate transport via vectoral Co-A coupling) (rxn08454_c0), EC 6.2.1.3
   ATP [cytosol] + CoA [cytosol] + H+ [extracellular space] + ocdca [extracellular space] → PPi [cytosol] + 2 H+ [cytosol] + AMP [cytosol] + strcoa [cytosol]

61. fatty-acid-CoA ligase (octadecenoate transport via vectoral Co-A coupling) (rxn08455_c0), EC 6.2.1.3
   ATP [cytosol] + CoA [cytosol] + H+ [extracellular space] + octadecenoate [extracellular space] → PPi [cytosol] + H+ [cytosol] + AMP [cytosol] + Octadecenoyl-CoA [cytosol]

62. fatty-acid-CoA ligase (hexanoate transport via vectoral Co-A coupling) (rxn08456_c0), EC 6.2.1.3
   ATP [cytosol] + CoA [cytosol] + H+ [extracellular space] + Hexanoate [extracellular space] → PPi [cytosol] + 2 H+ [cytosol] + AMP [cytosol] + Hexanoyl-CoA [cytosol]

63. fatty-acid-CoA ligase (octanoate transport via vectoral Co-A coupling) (rxn08457_c0), EC 6.2.1.3
   ATP [cytosol] + CoA [cytosol] + H+ [extracellular space] + octanoate [extracellular space] → PPi [cytosol] + 2 H+ [cytosol] + AMP [cytosol] + Octanoyl-CoA [cytosol]

64. fatty-acid--CoA ligase (octadecynoate) (rxn09447_c0), EC 6.2.1.3
   ATP + CoA + octadecynoate → PPi + AMP + Octadecynoyl-CoA  (cytosol)

65. fatty-acyl-ACP hydrolase (rxn09456_c0), EC 3.1.2.14
   H2O + Octadecanoyl-ACP → H+ + ACP + ocdca  (cytosol)
   Genes: NZ_CP035385_1_1106797_1106177

66. acyl-coenzyme A ligase (rxn09449_c0), EC 6.2.1.3
   ATP + CoA + ocdca → PPi + H+ + AMP + strcoa  (cytosol)

67. fatty-acid--CoA ligase (Iso-C16:1) (rxn10019_c0), EC 6.2.1.3
   ATP + CoA + Fatty acid (Iso-C16:1) ⇌ PPi + H+ + AMP + Iso-C16:1 CoA  (cytosol)

68. fatty-acid--CoA ligase (anteiso-C17:1) (rxn10020_c0), EC 6.2.1.3
   ATP + CoA + Fatty acid (Anteiso-C17:1) ⇌ PPi + H+ + AMP + Anteiso-C17:1 CoA  (cytosol)

69. fatty-acid--CoA ligase (Iso-C17:1) (rxn10021_c0), EC 6.2.1.3
   ATP + CoA + Fatty acid (Iso-C17:1) ⇌ PPi + H+ + AMP + Iso-C17:1 CoA  (cytosol)

70. fatty-acid--CoA ligase (Iso-C14:0) (rxn10404_c0), EC 6.2.1.3
   ATP + CoA + fa1 → PPi + AMP + Iso-C14:0 CoA  (cytosol)

71. fatty-acid--CoA ligase (anteiso-C15:0) (rxn10405_c0), EC 6.2.1.3
   ATP + CoA + fa4 → PPi + AMP + Anteiso-C15:0 CoA  (cytosol)

72. fatty-acid--CoA ligase (Iso-C15:0) (rxn10406_c0), EC 6.2.1.3
   ATP + CoA + fa3 → PPi + AMP + Iso-C15:0 CoA  (cytosol)

73. fatty-acid--CoA ligase (Iso-C16:0) (rxn10407_c0), EC 6.2.1.3
   ATP + CoA + fa6 → PPi + AMP + Iso-C16:0 CoA  (cytosol)

74. fatty-acid--CoA ligase (Iso-C17:0) (rxn10409_c0), EC 6.2.1.3
   ATP + CoA + fa11 → PPi + AMP + Iso-C17:0 CoA  (cytosol)

75. acyl coa transferase (c18:1(c9)) (rxn12282_c0), EC 6.2.1.3
   ATP + CoA + Oleate → PPi + H+ + AMP + cis-octadec-9-enoyl-coa  (cytosol)

76. b-ketoacyl synthetase (Iso-C14:0) (rxn13667_c0), EC 2.3.1.179, 2.3.1.41
   12 H+ + 8 NADPH + 4 Malonyl-acyl-carrierprotein- + Iso-C6:0 ACP → 4 H2O + 4 CO2 + 8 NADP + 4 ACP + Iso-C14:0 ACP  (cytosol)
   Genes: NZ_CP035385_1_1712845_1714083 or NZ_CP035385_1_3328157_3326952 or NZ_CP035385_1_4512008_4513222

77. b-ketoacyl synthetase (Iso-C15:0) (rxn13668_c0), EC 2.3.1.179, 2.3.1.41
   12 H+ + 8 NADPH + 4 Malonyl-acyl-carrierprotein- + Iso-C7:0 ACP → 4 H2O + 4 CO2 + 8 NADP + 4 ACP + iso-C15:0 ACP  (cytosol)
   Genes: NZ_CP035385_1_1712845_1714083 or NZ_CP035385_1_3328157_3326952 or NZ_CP035385_1_4512008_4513222

78. b-ketoacyl synthetase (C15:0) (rxn13669_c0), EC 2.3.1.179, 2.3.1.41
   15 H+ + 10 NADPH + 5 Malonyl-acyl-carrierprotein- + Fatty Acid (n-C5:0 ACP) → 5 H2O + 5 CO2 + 10 NADP + 5 ACP + pentadecanoyl-ACP (n-C15:0ACP)  (cytosol)
   Genes: NZ_CP035385_1_1712845_1714083 or NZ_CP035385_1_3328157_3326952 or NZ_CP035385_1_4512008_4513222

79. b-ketoacyl synthetase (Iso-C16:0) (rxn13671_c0), EC 2.3.1.179, 2.3.1.41
   15 H+ + 10 NADPH + 5 Malonyl-acyl-carrierprotein- + Iso-C6:0 ACP → 5 H2O + 5 CO2 + 10 NADP + 5 ACP + Iso-C16:0 ACP  (cytosol)
   Genes: NZ_CP035385_1_1712845_1714083 or NZ_CP035385_1_3328157_3326952 or NZ_CP035385_1_4512008_4513222

80. b-ketoacyl synthetase (C17:0) (rxn13673_c0), EC 2.3.1.179, 2.3.1.41
   18 H+ + 12 NADPH + 6 Malonyl-acyl-carrierprotein- + Fatty Acid (n-C5:0 ACP) → 6 H2O + 6 CO2 + 12 NADP + 6 ACP + heptadecanoyl-ACP (n-C17:0ACP)  (cytosol)
   Genes: NZ_CP035385_1_1712845_1714083 or NZ_CP035385_1_3328157_3326952 or NZ_CP035385_1_4512008_4513222

81. RXN-9548 (rxn34724_c0), EC 3.1.2.14
   H2O + Stearoyl-[acyl-carrier protein] → H+ + ACP + ocdca  (cytosol)
   Genes: NZ_CP035385_1_1106797_1106177

Genes: NZ_CP035385_1_1605070_1604555, NZ_CP035385_1_828106_828558, NZ_CP035385_1_2785004_2783322, NZ_CP035385_1_1711628_1712359, NZ_CP035385_1_1709717_1710667, NZ_CP035385_1_1712845_1714083, NZ_CP035385_1_3328157_3326952, NZ_CP035385_1_4512008_4513222, NZ_CP035385_1_1099935_1097443, NZ_CP035385_1_1106797_1106177